Lactobacillus paracasei strain KL1 (Tjmoutinho/Lactobacillus): Taurine and hypotaurine metabolism
Organism: Lacticaseibacillus paracasei
3 reactions and 4 genes.
The model file names no subsystems; reactions are grouped by the subsystem or pathway that their identifiers have in BiGG, VMH, KEGG or MetaCyc, so a group may be only a fragment of its pathway.

1. ATP:acetate phosphotransferase, EC 2.7.2.1, 2.7.2.15
   ATP + Acetate <-> ADP + Acetylphosphate  (cytosol)
   Genes: 1597_._28_._peg_._2232 or 1597_._28_._peg_._246

2. acetyl-CoA:phosphate acetyltransferase, EC 2.3.1.8
   Phosphate + Acetyl-CoA <-> CoA + Acetylphosphate  (cytosol)
   Genes: 1597_._28_._peg_._1451

3. L-arginine:taurine amidinotransferase, EC 2.1.4.1
   L-Arginine + Taurine <-> Ornithine + Taurocyamine  (cytosol)
   Genes: 1597_._28_._peg_._2636